N-acetylglucosamine degradation I in an organism or community that the file does not name
Subsystem of filtered-Reactions.tbl (DriesClose/Validation-PaRMMoSaHN), a genome-scale metabolic model of an organism or community that the file does not name. It holds 4 reactions and 2 genes.

1. N-Acetyl-D-glucosamine-6-phosphate amidohydrolase (rxn01484_c0), EC 3.5.1.25, 3.5.1.80
   H2O + N-Acetyl-D-glucosamine 6-phosphate => Acetate + D-Glucosamine phosphate  (cytosol)
   Genes: BPNJPA_10840

2. N-Acetyl-D-galactosamine 6-phosphate amidohydrolase (rxn03504_c0), EC 3.5.1.25, 3.5.1.80
   H2O + N-Acetyl-D-galactosamine 6-phosphate <=> Acetate + D-Galactosamine 6-phosphate  (cytosol)
   Genes: BPNJPA_10840

3. D-glucosamine-6-phosphate aminohydrolase (ketol isomerizing) (rxn00552_c0), EC 3.5.99.6, 5.3.1.10
   H2O + D-Glucosamine phosphate => NH3 + D-fructose-6-phosphate  (cytosol)
   Genes: BPNJPA_03075

4. D-glucosamine-6-phosphate aminohydrolase (ketol isomerizing) (rxn15061_c0), EC 3.5.99.6, 5.3.1.10
   H2O + D-Glucosamine phosphate => NH3 + 6-O-phosphonato-beta-D-fructofuranose  (cytosol)
   Genes: BPNJPA_03075